One subsystem of Lactobacillus rhamnosus strain 390_LRHA (Tjmoutinho/Lactobacillus), a genome-scale metabolic model of Lacticaseibacillus rhamnosus: 3 reactions and 3 genes.
The model file names no subsystems; reactions are grouped by the subsystem or pathway that their identifiers have in BiGG, VMH, KEGG or MetaCyc, so a group may be only a fragment of its pathway.

reaction | equation | compartment | EC | gene rule | PMID
(R)-Acetoin racemase | ACTN ⇌ (S)-Acetoin | cytosol | 5.1.2.4 | 47715__SBML_DOTjSBML_DOT__peg_._2645 | -
rxn02527 | NADH + H+ + Butanal ⇌ NAD + n-Butanol | cytosol | 1.1.1.- | 47715__SBML_DOTjSBML_DOT__peg_._2708 | -
Acetoacetate:CoA ligase (AMP-forming) | ATP + CoA + Acetoacetate → PPi + AMP + H+ + Acetoacetyl-CoA | cytosol | 6.2.1.16 | 47715__SBML_DOTjSBML_DOT__peg_._873 | -

Genes: 47715__SBML_DOTjSBML_DOT__peg_._2645, 47715__SBML_DOTjSBML_DOT__peg_._2708, 47715__SBML_DOTjSBML_DOT__peg_._873

Subsystem: Butanoate metabolism